One subsystem of Path2Models BMID000000140414, a genome-scale metabolic model of Clostridium cellulolyticum (strain ATCC 35319 / DSM 5812 / JCM 6584 / H10): 71 reactions and 64 genes.
The model assigns no subsystems; reactions are grouped by the KEGG pathway of their KEGG reaction, so a group may be only a fragment of its pathway. Arrows are two-way because the pipeline did not curate directions.

1. ATP:UMP phosphotransferase, EC 2.7.4.14, 2.7.4.22, 2.7.4.25, 2.7.4.4
   UDP + ADP ⇌ ATP + UMP(2-)  (intracellular)
   Genes: Ccel_0444 or Ccel_1729 or MetaCyc_GJET_453_MONOMER or MetaCyc_GJET_1767_MONOMER
   KEGG R00158

2. UMP:diphosphate phospho-alpha-D-ribosyltransferase, EC 2.4.2.9
   uracil + 5-phosphoribosyl diphosphate ⇌ diphosphate(3-) + UMP(2-)  (intracellular)
   Genes: Ccel_0260 or Ccel_0611 or MetaCyc_GJET_266_MONOMER
   KEGG R00966

3. UTP:RNA uridylyltransferase, EC 2.7.7.48, 2.7.7.52, 2.7.7.6
   diphosphate(3-) + A 3'-phosphopolynucleotide ⇌ UTP (3-) + A 3'-phosphopolynucleotide  (intracellular)
   Genes: Ccel_0312 or Ccel_0313 or Ccel_0787 or Ccel_1790
   KEGG R00443

4. polyribonucleotide:phosphate uridylyltransferase, EC 2.7.7.8
   UDP + A 3'-phosphopolynucleotide ⇌ A 3'-phosphopolynucleotide + phosphate  (intracellular)
   Genes: Ccel_1707
   KEGG R00438

5. CTP:RNA cytidylyltransferase (DNA-directed), EC 2.7.7.48, 2.7.7.6
   A 3'-phosphopolynucleotide + CTP(3-) ⇌ diphosphate(3-) + A 3'-phosphopolynucleotide  (intracellular)
   Genes: Ccel_0312 or Ccel_0313 or Ccel_0787 or Ccel_1790
   KEGG R00442

6. polyribonucleotide:phosphate cytidylyltransferase, EC 2.7.7.8
   CDP + A 3'-phosphopolynucleotide ⇌ A 3'-phosphopolynucleotide + phosphate  (intracellular)
   Genes: Ccel_1707
   KEGG R00440

7. Deoxycytidine triphosphate:DNA deoxynucleotidyltransferase (DNA-directed), EC 2.7.7.7
   diphosphate(3-) + DNA ⇌ dCTP(3-) + DNA  (intracellular)
   Genes: Ccel_0002 or Ccel_0159 or Ccel_0242 or Ccel_0452 or Ccel_1459 or Ccel_1954 or Ccel_2075
   KEGG R00377

8. dCTP:uridine 5'-phosphotransferase, EC 2.7.1.48
   2 H(+) + dCDP + UMP(2-) ⇌ uridine + dCTP(3-)  (intracellular)
   Genes: Ccel_1435
   KEGG R02327

9. dCTP:cytidine 5'-phosphotransferase, EC 2.7.1.48
   2 H(+) + CMP + dCDP ⇌ cytidine + dCTP(3-)  (intracellular)
   Genes: Ccel_1435
   KEGG R02371

10. ATP:cytidine 5'-phosphotransferase, EC 2.7.1.-, 2.7.1.48, 2.7.1.76
   H(+) + CMP + ADP ⇌ ATP + cytidine  (intracellular)
   Genes: Ccel_1435
   KEGG R00513

11. UTP:cytidine 5'-phosphotransferase, EC 2.7.1.48
   2 H(+) + UDP + CMP ⇌ UTP (3-) + cytidine  (intracellular)
   Genes: Ccel_1435
   KEGG R00516

12. GTP:cytidine 5'-phosphotransferase, EC 2.7.1.-, 2.7.1.48
   H(+) + cytidine + GTP ⇌ H(+) + GDP(2-) + CMP  (intracellular)
   Genes: Ccel_1435
   KEGG R00517

13. GTP:uridine 5'-phosphotransferase, EC 2.7.1.48
   H(+) + uridine + GTP ⇌ H(+) + GDP(2-) + UMP(2-)  (intracellular)
   Genes: Ccel_1435
   KEGG R00968

14. ATP:uridine 5'-phosphotransferase, EC 2.7.1.48
   H(+) + ADP + UMP(2-) ⇌ uridine + ATP  (intracellular)
   Genes: Ccel_1435
   KEGG R00964

15. UTP:uridine 5'-phosphotransferase, EC 2.7.1.48
   2 H(+) + UDP + UMP(2-) ⇌ UTP (3-) + uridine  (intracellular)
   Genes: Ccel_1435
   KEGG R00967

16. ITP:uridine 5'-phosphotransferase, EC 2.7.1.48
   2 H(+) + UMP(2-) + IDP ⇌ uridine + ITP(3-)  (intracellular)
   Genes: Ccel_1435
   KEGG R00970

17. ITP:cytidine 5'-phosphotransferase, EC 2.7.1.48
   2 H(+) + CMP + IDP ⇌ cytidine + ITP(3-)  (intracellular)
   Genes: Ccel_1435
   KEGG R00962

18. dATP:cytidine 5'-phosphotransferase, EC 2.7.1.48
   H(+) + CMP + dADP ⇌ dATP + cytidine  (intracellular)
   Genes: Ccel_1435
   KEGG R01548

19. dGTP:cytidine 5'-phosphotransferase, EC 2.7.1.48
   2 H(+) + CMP + dGDP ⇌ cytidine + dGTP(3-)  (intracellular)
   Genes: Ccel_1435
   KEGG R02091

20. dTTP:cytidine 5'-phosphotransferase, EC 2.7.1.48
   2 H(+) + dTDP + CMP ⇌ cytidine + dTTP(3-)  (intracellular)
   Genes: Ccel_1435
   KEGG R02096

21. dUTP:cytidine 5'-phosphotransferase, EC 2.7.1.48
   2 H(+) + CMP + dUDP ⇌ cytidine + dUTP(3-)  (intracellular)
   Genes: Ccel_1435
   KEGG R02372

22. Cytidine-5'-monophosphate phosphohydrolase, EC 3.1.3.1, 3.1.3.2, 3.1.3.5
   H2O + CMP ⇌ cytidine + phosphate  (intracellular)
   Genes: Ccel_1803
   KEGG R00511

23. Cytidine aminohydrolase, EC 3.5.4.5
   H(+) + H2O + cytidine ⇌ NH4(+) + uridine  (intracellular)
   Genes: Ccel_0578 or MetaCyc_GJET_598_MONOMER
   KEGG R01878

24. UTP:ammonia ligase (ADP-forming), EC 6.3.4.2
   2 H(+) + CTP(3-) + ADP + phosphate ⇌ UTP (3-) + NH4(+) + ATP  (intracellular)
   Genes: Ccel_0291
   KEGG R00571

25. Cytosine aminohydrolase, EC 3.5.4.1
   H(+) + H2O + cytosine ⇌ NH4(+) + uracil  (intracellular)
   Genes: Ccel_0909
   KEGG R00974

26. dCMP aminohydrolase, EC 3.5.4.12, 3.5.4.14
   H(+) + H2O + dCMP(2-) ⇌ NH4(+) + dUMP  (intracellular)
   Genes: Ccel_0261 or MetaCyc_GJET_267_MONOMER or MetaCyc_GJET_3515_MONOMER
   KEGG R01663

27. dUTP nucleotidohydrolase, EC 3.6.1.19, 3.6.1.23
   H2O + dUTP(3-) ⇌ H(+) + diphosphate(3-) + dUMP  (intracellular)
   Genes: Ccel_0177 or Ccel_1353 or MetaCyc_GJET_180_MONOMER
   KEGG R02100

28. ATP:dUMP phosphotransferase, EC 2.7.4.14, 2.7.4.22, 2.7.4.25, 2.7.4.4, 2.7.4.9, 2.7.4.-
   dUDP + ADP ⇌ dUMP + ATP  (intracellular)
   Genes: Ccel_0156 or Ccel_2513
   KEGG R02098

29. 5,10-Methylenetetrahydrofolate:dUMP C-methyltransferase, EC 2.1.1.45
   (6R)-5,10-methylenetetrahydrofolate + dUMP ⇌ dTMP + dihydrofolate(2-)  (intracellular)
   Genes: Ccel_1309 or MetaCyc_GJET_1334_MONOMER
   KEGG R02101

30. ATP:dTMP phosphotransferase, EC 2.7.4.12, 2.7.4.9
   dTDP + ADP ⇌ dTMP + ATP  (intracellular)
   Genes: Ccel_0156 or Ccel_2513 or MetaCyc_GJET_159_MONOMER
   KEGG R02094

31. Thymidylate 5'-phosphohydrolase, EC 3.1.3.35, 3.1.3.5
   H2O + dTMP ⇌ thymidine + phosphate  (intracellular)
   Genes: Ccel_1803
   KEGG R01569

32. ATP:thymidine 5'-phosphotransferase, EC 2.7.1.21
   H(+) + dTMP + ADP ⇌ ATP + thymidine  (intracellular)
   KEGG R01567

33. thymidine:phosphate deoxy-alpha-D-ribosyltransferase, EC 2.4.2.2, 2.4.2.4
   thymidine + phosphate ⇌ thymine + 2-deoxy-alpha-D-ribose 1-phosphate(2-)  (intracellular)
   Genes: MetaCyc_GJET_1788_MONOMER
   KEGG R01570

34. deoxyuridine:orthophosphate 2-deoxy-D-ribosyltransferase, EC 2.4.2.1, 2.4.2.2, 2.4.2.23, 2.4.2.4
   2'-deoxyuridine + phosphate ⇌ uracil + 2-deoxy-alpha-D-ribose 1-phosphate(2-)  (intracellular)
   Genes: Ccel_3381 or MetaCyc_GJET_1788_MONOMER
   KEGG R02484

35. Uridine:phosphate alpha-D-ribosyltransferase, EC 2.4.2.2, 2.4.2.3
   uridine + phosphate ⇌ uracil + alpha-D-ribose 1-phosphate(2-)  (intracellular)
   Genes: Ccel_1081 or MetaCyc_GJET_1788_MONOMER
   KEGG R01876

36. Cytidine:orthophosphate alpha-D-ribosyltransferase, EC 2.4.2.2
   cytidine + phosphate ⇌ alpha-D-ribose 1-phosphate(2-) + cytosine  (intracellular)
   Genes: Ccel_1750
   KEGG R02296

37. Cytidine ribohydrolase, EC 3.2.2.1, 3.2.2.3, 3.2.2.8
   H2O + cytidine ⇌ beta-D-ribose + cytosine  (intracellular)
   Genes: Ccel_1750
   KEGG R02137

38. 5-Methylcytosine aminohydrolase, EC 3.5.4.1
   H(+) + H2O + 5-methylcytosine ⇌ NH4(+) + thymine  (intracellular)
   Genes: Ccel_0909
   KEGG R01411

39. Deoxycytidine aminohydrolase, EC 3.5.4.14, 3.5.4.5
   H(+) + H2O + 2'-deoxycytidine ⇌ NH4(+) + 2'-deoxyuridine  (intracellular)
   Genes: Ccel_0578
   KEGG R02485

40. dCTP aminohydrolase, EC 3.5.4.13, 3.5.4.14
   H(+) + H2O + dCTP(3-) ⇌ NH4(+) + dUTP(3-)  (intracellular)
   KEGG R02325

41. dUTP:uridine 5'-phosphotransferase, EC 2.7.1.48
   2 H(+) + dUDP + UMP(2-) ⇌ uridine + dUTP(3-)  (intracellular)
   Genes: Ccel_1435
   KEGG R02332

42. 2'-Deoxyuridine 5'-triphosphate:oxydized-thioredoxin 2'-oxidoreductase, EC 1.17.4.2
   thioredoxin disulfide + H2O + dUTP(3-) ⇌ UTP (3-) + thioredoxin  (intracellular)
   Genes: Ccel_0702
   KEGG R02023

43. 2'-Deoxyuridine 5'-diphosphate:oxidized-thioredoxin 2'-oxidoreductase, EC 1.17.4.1
   thioredoxin + UDP ⇌ thioredoxin disulfide + H2O + dUDP  (intracellular)
   Genes: Ccel_2401
   KEGG R02018

44. ATP:dUDP phosphotransferase, EC 2.7.4.6
   H(+) + ATP + dUDP ⇌ dUTP(3-) + ADP  (intracellular)
   KEGG R02331

45. NADPH:oxidized-thioredoxin oxidoreductase, EC 1.6.4.5, 1.8.1.9
   H(+) + thioredoxin disulfide + NADPH ⇌ thioredoxin + NADP(+)  (intracellular)
   Genes: Ccel_0360 or Ccel_1779 or MetaCyc_GJET_1821_MONOMER
   KEGG R02016

46. 2'-Deoxyuridine 5'-triphosphate:oxydized-thioredoxin 2'-oxidoreductase, EC 1.17.4.2
   thioredoxin + CTP(3-) ⇌ thioredoxin disulfide + H2O + dCTP(3-)  (intracellular)
   Genes: Ccel_0702
   KEGG R02022

47. ATP:dCDP phosphotransferase, EC 2.7.4.6
   H(+) + ATP + dCDP ⇌ dCTP(3-) + ADP  (intracellular)
   KEGG R02326

48. 2'-Deoxycytidine diphosphate:oxidized-thioredoxin 2'-oxidoreductase, EC 1.17.4.1
   thioredoxin + CDP ⇌ thioredoxin disulfide + H2O + dCDP  (intracellular)
   Genes: Ccel_2401 or MetaCyc_GJET_2449_MONOMER
   KEGG R02024

49. ATP:dCMP phosphotransferase, EC 2.7.4.14, 2.7.4.25, 2.7.4.-
   dCDP + ADP ⇌ dCMP(2-) + ATP  (intracellular)
   Genes: Ccel_1729 or MetaCyc_GJET_1767_MONOMER
   KEGG R01665

50. 2'-Deoxycytidine 5'-monophosphate phosphohydrolase, EC 3.1.3.-, 3.1.3.5
   H2O + dCMP(2-) ⇌ 2'-deoxycytidine + phosphate  (intracellular)
   Genes: Ccel_1803
   KEGG R01664

51. dCDP nucleotidohydrolase, EC 3.6.1.12, 3.6.1.15, 3.6.1.19, 3.6.1.6, 3.6.1.9
   H2O + dCDP ⇌ H(+) + dCMP(2-) + phosphate  (intracellular)
   Genes: Ccel_1729
   KEGG R01667

52. UTP:L-glutamine amido-ligase (ADP-forming), EC 6.3.4.2
   2 H(+) + CTP(3-) + ADP + L-glutamate + phosphate ⇌ UTP (3-) + H2O + ATP + L-glutamine zwitterion  (intracellular)
   Genes: Ccel_0291 or MetaCyc_GJET_297_MONOMER
   KEGG R00573

53. hydrogen-carbonate:L-glutamine amido-ligase (ADP-forming, carbamate-phosphorylating), EC 6.3.5.5
   H2O + 2 ATP + L-glutamine zwitterion + bicarbonate ⇌ 2 H(+) + carbamoyl phosphate(2-) + 2 ADP + L-glutamate + phosphate  (intracellular)
   Genes: Ccel_0615 or Ccel_0616 or Ccel_2913 or Ccel_2914 or MetaCyc_GJET_635_MONOMER or MetaCyc_GJET_636_MONOMER or MetaCyc_GJET_958_MONOMER or MetaCyc_GJET_2973_MONOMER or MetaCyc_GJET_2974_MONOMER
   KEGG R00575

54. carbamoyl-phosphate:L-aspartate carbamoyltransferase, EC 2.1.3.2
   H(+) + N-carbamoyl-L-aspartate(2-) + phosphate ⇌ carbamoyl phosphate(2-) + L-aspartate(1-)  (intracellular)
   Genes: Ccel_0612 or MetaCyc_GJET_632_MONOMER
   KEGG R01397

55. Uridine triphosphate pyrophosphohydrolase, EC 3.1.3.31, 3.1.4.1, 3.6.1.19, 3.6.1.23, 3.6.1.8, 3.6.1.9
   H(+) + diphosphate(3-) + UMP(2-) ⇌ UTP (3-) + H2O  (intracellular)
   Genes: Ccel_1353
   KEGG R00662

56. ATP:UDP phosphotransferase, EC 2.7.4.6
   H(+) + UDP + ATP ⇌ UTP (3-) + ADP  (intracellular)
   KEGG R00156

57. dATP:uridine 5'-phosphotransferase, EC 2.7.1.48
   H(+) + dADP + UMP(2-) ⇌ dATP + uridine  (intracellular)
   Genes: Ccel_1435
   KEGG R01549

58. dGTP:uridine 5'-phosphotransferase, EC 2.7.1.48
   2 H(+) + dGDP + UMP(2-) ⇌ uridine + dGTP(3-)  (intracellular)
   Genes: Ccel_1435
   KEGG R01880

59. dTTP:uridine 5'-phosphotransferase, EC 2.7.1.48
   2 H(+) + dTDP + UMP(2-) ⇌ uridine + dTTP(3-)  (intracellular)
   Genes: Ccel_1435
   KEGG R02097

60. deoxythymidine triphosphate:DNA deoxynucleotidyltransferase (DNA-directed), EC 2.7.7.7
   diphosphate(3-) + DNA ⇌ dTTP(3-) + DNA  (intracellular)
   Genes: Ccel_0002 or Ccel_0159 or Ccel_0242 or Ccel_0452 or Ccel_1459 or Ccel_1954 or Ccel_2075
   KEGG R00378

61. ATP:dTDP phosphotransferase, EC 2.7.4.6
   H(+) + dTDP + ATP ⇌ dTTP(3-) + ADP  (intracellular)
   KEGG R02093

62. Uridine 5'-monophosphate phosphohydrolase, EC 3.1.3.1, 3.1.3.2, 3.1.3.25, 3.1.3.31, 3.1.3.5, 3.1.4.16
   H2O + UMP(2-) ⇌ uridine + phosphate  (intracellular)
   Genes: Ccel_1803
   KEGG R00963

63. Orotidine-5'-phosphate:diphosphate phospho-alpha-D-ribosyl-transferase, EC 2.4.2.10
   orotate + 5-phosphoribosyl diphosphate ⇌ diphosphate(3-) + orotidine 5'-phosphate(3-)  (intracellular)
   Genes: MetaCyc_GJET_634_MONOMER
   KEGG R01870

64. orotidine-5'-phosphate carboxy-lyase (UMP-forming), EC 4.1.1.23
   H(+) + orotidine 5'-phosphate(3-) ⇌ CO(2) + UMP(2-)  (intracellular)
   Genes: Ccel_0614 or MetaCyc_GJET_634_MONOMER
   KEGG R00965

65. (S)-dihydroorotate:fumarate oxidoreductase, EC 1.3.98.1
   orotate + succinate(2-) ⇌ (S)-dihydroorotate + fumarate(2-)  (intracellular)
   Genes: Ccel_0618 or MetaCyc_GJET_638_MONOMER
   KEGG R01867

66. (S)-dihydroorotate amidohydrolase, EC 3.5.2.3
   H2O + (S)-dihydroorotate ⇌ H(+) + N-carbamoyl-L-aspartate(2-)  (intracellular)
   Genes: Ccel_0613 or MetaCyc_GJET_633_MONOMER
   KEGG R01993

67. (S)-dihydroorotate:quinone oxidoreductase, EC 1.3.5.2
   orotate + a quinol ⇌ a quinone + (S)-dihydroorotate  (intracellular)
   Genes: Ccel_0618
   KEGG R01868

68. (S)-dihydroorotate:NAD+ oxidoreductase, EC 1.3.1.14, 1.3.3.2, 1.3.99.11
   H(+) + NADH(2-) + orotate ⇌ (S)-dihydroorotate + NAD(+)  (intracellular)
   Genes: Ccel_0618 or MetaCyc_GJET_638_MONOMER
   KEGG R01869

69. ATP:CMP phosphotransferase, EC 2.7.4.14, 2.7.4.25, 2.7.4.3
   CDP + ADP ⇌ ATP + CMP  (intracellular)
   Genes: Ccel_1729 or MetaCyc_GJET_1767_MONOMER
   KEGG R00512

70. CTP phosphohydrolase, EC 3.1.3.2, 3.1.3.8, 3.1.4.16, 3.1.4.37, 3.6.1.15, 3.6.1.28, 3.6.1.3, 3.6.1.5, 3.6.1.6, 3.6.1.9, 3.6.3.44, 3.6.4.1, 3.6.4.12, 3.6.4.13, 3.6.4.2, 3.6.4.8, 3.6.4.9
   H2O + CTP(3-) ⇌ H(+) + CDP + phosphate  (intracellular)
   KEGG R00569

71. ATP:CDP phosphotransferase, EC 2.7.4.3, 2.7.4.6
   H(+) + CDP + ATP ⇌ CTP(3-) + ADP  (intracellular)
   KEGG R00570

Genes: Ccel_2401, Ccel_0444, Ccel_1729, MetaCyc_GJET_453_MONOMER, MetaCyc_GJET_1767_MONOMER, Ccel_0615, Ccel_0616, Ccel_2913, Ccel_2914, MetaCyc_GJET_635_MONOMER, MetaCyc_GJET_636_MONOMER, MetaCyc_GJET_958_MONOMER, MetaCyc_GJET_2973_MONOMER, MetaCyc_GJET_2974_MONOMER, Ccel_0612, MetaCyc_GJET_632_MONOMER, Ccel_0613, MetaCyc_GJET_633_MONOMER, Ccel_0618, MetaCyc_GJET_638_MONOMER, Ccel_1707, Ccel_0312, Ccel_0313, Ccel_0787, Ccel_1790, Ccel_0291, MetaCyc_GJET_297_MONOMER, Ccel_0260, Ccel_0611, MetaCyc_GJET_266_MONOMER, Ccel_1435, Ccel_1803, Ccel_1081, MetaCyc_GJET_1788_MONOMER, Ccel_0578, MetaCyc_GJET_598_MONOMER, Ccel_0909, Ccel_1750, Ccel_0360, Ccel_1779, MetaCyc_GJET_1821_MONOMER, Ccel_0702, MetaCyc_GJET_2449_MONOMER, Ccel_0002, Ccel_0159, Ccel_0242, Ccel_0452, Ccel_1459, Ccel_1954, Ccel_2075, Ccel_0261, MetaCyc_GJET_267_MONOMER, MetaCyc_GJET_3515_MONOMER, Ccel_0177, Ccel_1353, MetaCyc_GJET_180_MONOMER, Ccel_0156, Ccel_2513, Ccel_3381, Ccel_1309, MetaCyc_GJET_1334_MONOMER, MetaCyc_GJET_159_MONOMER, Ccel_0614, MetaCyc_GJET_634_MONOMER

Subsystem: Pyrimidine metabolism